Afipia (asaldivar93/cobra): Reactions with no subsystem (part 3 of 7)
Organism: an organism or community that the file does not name
1275 reactions and 2861 genes.

346. _BUTANAL_DEHYDROGENASE_RXN_Afia
   Butanoyl-CoA + Nicotinamide adenine dinucleotide - reduced + PROTON cy <=> Butanal + Coenzyme A + Nicotinamide adenine dinucleotide  (cytosol)
   Genes: G-101 or G-12174

347. _ENZRXN_201_RXN_Afia
   PROTON cy + Butanal + Nicotinamide adenine dinucleotide phosphate - reduced => 1-Butanol + Nicotinamide adenine dinucleotide phosphate  (cytosol)
   Genes: G-12172 or AT1G54870 or AT3G04000 or AT2G24190 or AT2G37770

348. _RXN_161_Afia
   Butanal + Nicotinamide adenine dinucleotide - reduced + PROTON cy => 1-Butanol + Nicotinamide adenine dinucleotide  (cytosol)
   Genes: G-91 or G-92 or G-101 or G-12174 or G3O-32155

349. _2_OXOBUTYRATE_SYNTHASE_RXN_Afia
   CO2 + Propanoyl-CoA + PROTON cy + 2 Reduced ferredoxin => 2-Oxobutanoate + Coenzyme A + 2 Oxidized ferredoxin  (cytosol)
   Genes: G-9244

350. _RXN_9788_Afia
   Adenylated-ThiS-Proteins + 2 Reduced ferredoxin + Sulfurylated-ThiI => AMP + 2 Oxidized ferredoxin + Sulfur-Carrier-Proteins-ThiI + Thiocarboxyadenylated-ThiS-Proteins  (cytosol)
   Genes: G6238 or EG11587

351. _RXN_14382_Afia
   L-Cysteine-Desulfurase-persulfide + Sulfur-Carrier-Proteins-ThiI => Cysteine-Desulfurase-L-cysteine + Sulfurylated-ThiI  (cytosol)
   Genes: G7325

352. _RXN0_308_Afia
   L-Cysteine + Cysteine-Desulfurase-L-cysteine <=> L-Alanine + L-Cysteine-Desulfurase-persulfide  (cytosol)
   Genes: HS01304 or BSU29590 or G-55020 or G7325

353. _UDP_NACMUR_ALA_LIG_RXN_Afia
   L-Alanine + NQBRVZNDBBMBLJ-MQTLHLSBSA-K + ATP <=> PROTON cy + NTMMCWJNQNKACG-KBKUWGQMSA-K + Phosphate + ADP  (cytosol)
   Genes: G185E-6360 or G-11843 or EG10619

354. _DXPREDISOM_RXN_Afia
   1-deoxy-D-xylulose 5-phosphate + Nicotinamide adenine dinucleotide phosphate - reduced + PROTON cy <=> 2-C-methyl-D-erythritol 4-phosphate + Nicotinamide adenine dinucleotide phosphate  (cytosol)
   Genes: AT5G62790 or G-12152 or G-12459 or G-17894 or EG12715

355. _DXS_RXN_Afia
   PROTON cy + Pyruvate + Glyceraldehyde 3-phosphate => 1-deoxy-D-xylulose 5-phosphate + CO2  (cytosol)
   Genes: AT4G15560 or G-12458 or BSU24270 or G6237

356. _THIAZOLSYN2_RXN_Afia
   Dehydroglycine + 1-deoxy-D-xylulose 5-phosphate + Thiocarboxyadenylated-ThiS-Proteins <=> (2R,5Z)-4-methyl-5-[2-(phosphonatooxy)ethylidene]-2,5-dihydro-1,3-thiazole-2-carboxylate + Thi-S + 2 H2O  (cytosol)
   Genes: BSU11690 or EG11589

357. _RXN_9789_Afia
   Thi-S + ATP + PROTON cy <=> Adenylated-ThiS-Proteins + Diphosphate  (cytosol)
   Genes: BSU11700 or EG11587

358. _PDXJ_RXN_Afia
   1-Amino-3-(phosphohydroxy)propan-2-one + 1-deoxy-D-xylulose 5-phosphate => PROTON cy + Pyridoxine 5'-phosphate + Phosphate + 2 H2O  (cytosol)
   Genes: EG10693

359. _L_LACTATE_DEHYDROGENASE_RXN_Afia
   Pyruvate + Nicotinamide adenine dinucleotide - reduced + PROTON cy <=> L-Lactate + Nicotinamide adenine dinucleotide  (cytosol)
   Genes: G-214 or G-152 or G-6661 or G-9036 or G-9948 or G-9976

360. _12145_RXN_Afia
   2-hydroxy-2H-pyran-4,6-dicarboxylate + Nicotinamide adenine dinucleotide phosphate <=> 2-Pyrone-4,6-dicarboxylate + Nicotinamide adenine dinucleotide phosphate - reduced + PROTON cy  (cytosol)
   Genes: G-6461 or G-2545

361. _ALKANE_1_MONOOXYGENASE_RXN_Afia
   CH3-[CH2]6-CH3 + O2 + 2 PROTON cy + 2 Reduced rubredoxin <=> 1-Octanol + 2 Oxidized rubredoxin + H2O  (cytosol)
   Genes: G185E-7526 or G185E-7524 or G-109 or G-2904 or G-2902

362. _RUBREDOXIN__NAD__REDUCTASE_RXN_Afia
   Nicotinamide adenine dinucleotide - reduced + Oxidized rubredoxin <=> Nicotinamide adenine dinucleotide + Reduced rubredoxin + PROTON cy  (cytosol)
   Genes: G-2906 or G-109

363. _GTPPYPHOSKIN_RXN_Afia
   ATP + GTP <=> Guanosine 3'-diphosphate 5'-triphosphate + AMP + PROTON cy  (cytosol)
   Genes: EG10835

364. _RXN0_6427_Afia
   Guanosine 3'-diphosphate 5'-triphosphate + H2O => GTP + Diphosphate  (cytosol)
   Genes: EG10966

365. _PPPGPPHYDRO_RXN_Afia
   H2O + Guanosine 3'-diphosphate 5'-triphosphate => PROTON cy + Phosphate + Guanosine 3',5'-bis(diphosphate)  (cytosol)
   Genes: EG10413

366. _PPGPPSYN_RXN_Afia
   Guanosine 3',5'-bis(diphosphate) + H2O => Diphosphate + GDP  (cytosol)
   Genes: EG10966

367. _4_CARBOXYMUCONOLACTONE_DECARBOXYLASE_RXN_Afia
   PROTON cy + (2R)-2-(carboxymethyl)-5-oxo-2,5-dihydrofuran-2-carboxylic acid => CO2 + 5-Oxo-4,5-dihydrofuran-2-acetate  (cytosol)
   Genes: G-2288

368. _RXN0_2044_Afia
   (3S)-3-Hydroxyadipyl-CoA + Nicotinamide adenine dinucleotide <=> PROTON cy + 3-Oxoadipyl-CoA + Nicotinamide adenine dinucleotide - reduced  (cytosol)
   Genes: G6716

369. _RXN_2401_Afia
   Benzoyl-CoA + Nicotinamide adenine dinucleotide phosphate - reduced + PROTON cy + O2 <=> 2,3-epoxy-2,3-dihydrobenzoyl-CoA + Nicotinamide adenine dinucleotide phosphate + H2O  (cytosol)
   Genes: G-2242 or G-2241

370. _RXN_11054_Afia
   2,3-epoxy-2,3-dihydrobenzoyl-CoA + 2 H2O => 3'-phosphoadenosine 5'-{3-[(3R)-3-hydroxy-2,2-dimethyl-4-oxo-4-({3-[(2-{[(3Z)-6-oxohex-3-enoyl]sulfanyl}ethyl)amino]-3-oxopropyl}amino)butyl] dihydrogen diphosphate} + Formate + PROTON cy  (cytosol)
   Genes: G-11804

371. _RXN_11053_Afia
   3'-phosphoadenosine 5'-{3-[(3R)-3-hydroxy-2,2-dimethyl-4-oxo-4-({3-[(2-{[(3Z)-6-oxohex-3-enoyl]sulfanyl}ethyl)amino]-3-oxopropyl}amino)butyl] dihydrogen diphosphate} + Nicotinamide adenine dinucleotide phosphate + H2O => 3'-phosphoadenosine 5'-{3-[(3R)-4-({3-[(2-{[(3Z)-5-carboxypent-3-enoyl]sulfanyl}ethyl)amino]-3-oxopropyl}amino)-3-hydroxy-2,2-dimethyl-4-oxobutyl] dihydrogen diphosphate} + Nicotinamide adenine dinucleotide phosphate - reduced + 2 PROTON cy  (cytosol)
   Genes: G-11807

372. _RXN_2424_Afia
   3'-phosphoadenosine 5'-{3-[(3R)-4-({3-[(2-{[(3Z)-5-carboxypent-3-enoyl]sulfanyl}ethyl)amino]-3-oxopropyl}amino)-3-hydroxy-2,2-dimethyl-4-oxobutyl] dihydrogen diphosphate} <=> (E)-3,4-dehydroadipoyl-CoA  (cytosol)

373. _RXN_2425_Afia
   (E)-3,4-dehydroadipoyl-CoA + H2O <=> (3S)-3-Hydroxyadipyl-CoA  (cytosol)
   Genes: G-12264

374. _RXN0_6512_Afia
   3-oxo-5,6-dehydrosuberyl-CoA + Coenzyme A <=> (E)-3,4-dehydroadipoyl-CoA + Acetyl-CoA  (cytosol)
   Genes: G-12263 or HS00752 or YIL160C or G6718

375. _RXN_2802_Afia
   2 Acetyl-CoA + CO2 + ETF-Oxidized + 2 Nicotinamide adenine dinucleotide phosphate - reduced + 2 PROTON cy => Coenzyme A + ETF-Reduced + Glyoxylate + 2 Nicotinamide adenine dinucleotide phosphate + Propanoyl-CoA  (cytosol) Closed in the default model.

376. _SERINE_GLYOXYLATE_AMINOTRANSFERASE_RXN_Afia
   Glyoxylate + L-Serine <=> Glycine + Hydroxypyruvate  (cytosol)
   Genes: G-3301 or G-3286 or AGT1

377. _5_AMINOLEVULINIC_ACID_SYNTHASE_RXN_Afia
   PROTON cy + Glycine + Succinyl-CoA => CO2 + Coenzyme A + 5-Amino-4-oxopentanoate  (cytosol)
   Genes: G-9025 or G-10074 or HS08311 or HS00424 or G-34494

378. _GLYRIBONUCSYN_RXN_Afia
   5-Phospho-beta-D-ribosylamine + ATP + Glycine <=> PROTON cy + ADP + Phosphate + N1-(5-Phospho-D-ribosyl)glycinamide  (cytosol)
   Genes: YGL234W or HS08358 or EG10792

379. _HYDROXYPYRUVATE_REDUCTASE_RXN_Afia
   Hydroxypyruvate + Nicotinamide adenine dinucleotide - reduced + PROTON cy <=> (R)-Glycerate + Nicotinamide adenine dinucleotide  (cytosol)
   Genes: G-2881 or G-3341 or HS06275 or AT1G12550 or AT1G79870

380. _GLYCERATE_DEHYDROGENASE_RXN_Afia
   PROTON cy + Hydroxypyruvate + Nicotinamide adenine dinucleotide - reduced <=> (R)-Glycerate + Nicotinamide adenine dinucleotide  (cytosol)
   Genes: AT1G68010

381. _GLY3KIN_RXN_Afia
   (R)-Glycerate + ATP => PROTON cy + 3-Phospho-D-glycerate + ADP  (cytosol)
   Genes: AT1G80380 Closed in the default model.

382. _BM_Intracellular_Metabolites_Afia
   1e-06 D-Ribose 5-phosphate + 1e-06 1,6-di-O-phosphono-beta-D-fructofuranose + 3e-06 Beta-D-Fructose 6-phosphate + 3e-06 Glyceraldehyde 3-phosphate + 1.5e-07 6-Phospho-D-gluconate + 3e-09 2-Dehydro-3-deoxy-D-gluconate 6-phosphate + 6e-06 3-Phospho-D-glycerate + 5e-06 Phosphoenolpyruvate + 1.5e-05 Pyruvate + 1e-07 Acetyl-CoA + 2e-06 Succinate + 4e-06 L-Malate + 1e-06 Fumarate + 1e-06 Citrate + 1e-06 (R)-Glycerate + 2.9e-05 Diphosphate => Intracellular_Metabolites  (cytosol)

383. _DIAMINOPIMELATE_DEHYDROGENASE_RXN_Afia
   (2S)-2-amino-6-oxoheptanedioic acid + Ammonia + Nicotinamide adenine dinucleotide phosphate - reduced + PROTON cy <=> Meso-2,6-Diaminoheptanedioate + Nicotinamide adenine dinucleotide phosphate + H2O  (cytosol)
   Genes: G-5087 or G-5101

384. _UDP_NACMURALGLDAPLIG_RXN_Afia
   OJZCATPXPWFLHF-HPUCEMLMSA-N + Meso-2,6-Diaminoheptanedioate + ATP <=> PROTON cy + UDP-N-acetylmuramoyl-L-alanyl-D-gamma-glutamyl-meso-2,6-diaminopimelate + Phosphate + ADP  (cytosol)
   Genes: G185E-6366 or EG10621

385. _RXN_4821_Afia
   PROTON cy + (2S)-2,3,4,5-tetrahydropyridine-2,6-dicarboxylate + H2O => (2S)-2-amino-6-oxoheptanedioic acid  (cytosol)

386. _4_HYDROXYBUTYRATE_DEHYDROGENASE_RXN_Afia
   Succinic semialdehyde + Nicotinamide adenine dinucleotide - reduced + PROTON cy => Gamma-hydroxybutyrate + Nicotinamide adenine dinucleotide  (cytosol)
   Genes: G-10251 or G-10272 or EG11847

387. _RXN_8889_Afia
   Acetyl-CoA + Gamma-hydroxybutyrate => Acetate + 4-Hydroxybutanoyl-CoA  (cytosol)
   Genes: G-10254 or G-10270

388. _RXN_8890_Afia
   4-Hydroxybutanoyl-CoA => Crotonoyl-CoA + H2O  (cytosol)
   Genes: G-54996 or G-10490 or G-10271

389. _R322_RXN_Afia
   Precorrin 5 + (S)-S-adenosyl-L-methionine + H2O <=> Acetate + S-Adenosyl-L-homocysteine + Precorrin 6A + 2 PROTON cy  (cytosol)
   Genes: G-499

390. _RXN_9229_Afia
   (S)-S-adenosyl-L-methionine + 2-heptaprenyl-3-methyl-5-hydroxy-6-methoxy-1,4-benzoquinol <=> PROTON cy + 2-[(2E,6E,10E,14E,18E,22E)-3,7,11,15,19,23,27-heptamethyloctacosa-2,6,10,14,18,22,26-heptaen-1-yl]-5,6-dimethoxy-3-methylbenzene-1,4-diol + S-Adenosyl-L-homocysteine  (cytosol)

391. _RXN_9227_Afia
   (S)-S-adenosyl-L-methionine + 2-[(2E,6E,10E,14E,18E,22E)-3,7,11,15,19,23,27-heptamethyloctacosa-2,6,10,14,18,22,26-heptaen-1-yl]-6-methoxybenzene-1,4-diol <=> PROTON cy + 2-methoxy-3-methyl-6-all-trans-heptaprenyl-1,4-benzoquinol + S-Adenosyl-L-homocysteine  (cytosol)

392. _RXN_9225_Afia
   (S)-S-adenosyl-L-methionine + 2-heptaprenyl-6-hydroxyphenol <=> PROTON cy + 2-[(2E,6E,10E,14E,18E,22E)-3,7,11,15,19,23,27-heptamethyloctacosa-2,6,10,14,18,22,26-heptaen-1-yl]-6-methoxyphenol + S-Adenosyl-L-homocysteine  (cytosol)

393. _RXN_9242_Afia
   (S)-S-adenosyl-L-methionine + 2-methoxy-6-[(2E,6E,10E,14E,18E,22E,26E,30E)-3,7,11,15,19,23,27,31,35-nonamethylhexatriaconta-2,6,10,14,18,22,26,30,34-nonaen-1-yl]benzene-1,4-diol <=> PROTON cy + 2-methoxy-3-methyl-6-all-trans-nonaprenyl-1,4-benzoquinol + S-Adenosyl-L-homocysteine  (cytosol)

394. _21164_RXN_Afia
   (S)-S-adenosyl-L-methionine + 3-demethylubiquinol-9 <=> PROTON cy + 2,3-dimethoxy-5-methyl-6-[(2E,6E,10E,14E,18E,22E,26E,30E)-3,7,11,15,19,23,27,31,35-nonamethylhexatriaconta-2,6,10,14,18,22,26,30,34-nonaen-1-yl]benzene-1,4-diol + S-Adenosyl-L-homocysteine  (cytosol)
   Genes: G-10586

395. _RXN_9240_Afia
   (S)-S-adenosyl-L-methionine + 2-nonaprenyl-6-hydroxyphenol <=> PROTON cy + 2-methoxy-6-(all-trans-nonaprenyl)phenol + S-Adenosyl-L-homocysteine  (cytosol)

396. _RXN_9237_Afia
   (S)-S-adenosyl-L-methionine + 2-decaprenyl-5-hydroxy-6-methoxy-3-methyl-1,4-benzoquinol <=> PROTON cy + Q10h2 + S-Adenosyl-L-homocysteine  (cytosol)
   Genes: HS05632 or G-55027

397. _RXN_9235_Afia
   (S)-S-adenosyl-L-methionine + 2-[(2E,6E,10E,14E,18E,22E,26E,30E,34E)-3,7,11,15,19,23,27,31,35,39-decamethyltetraconta-2,6,10,14,18,22,26,30,34,38-decaen-1-yl]-6-methoxybenzene-1,4-diol <=> PROTON cy + 2-decaprenyl-6-methoxy-3-methyl-1,4-benzoquinol + S-Adenosyl-L-homocysteine  (cytosol)
   Genes: HS03347 or G-55028

398. _RXN_9233_Afia
   (S)-S-adenosyl-L-methionine + 2-decaprenyl-6-hydroxyphenol <=> PROTON cy + 2-[(2E,6E,10E,14E,18E,22E,26E,30E,34E)-3,7,11,15,19,23,27,31,35,39-decamethyltetraconta-2,6,10,14,18,22,26,30,34,38-decaen-1-yl]-6-methoxyphenol + S-Adenosyl-L-homocysteine  (cytosol)
   Genes: G-55027

399. _RXN_11475_Afia
   (S)-S-adenosyl-L-methionine + Malonyl-[acyl-carrier protein] <=> Malonyl-[acp] methyl ester + S-Adenosyl-L-homocysteine  (cytosol)
   Genes: EG10119

400. _2_OCTAPRENYL_6_OHPHENOL_METHY_RXN_Afia
   (S)-S-adenosyl-L-methionine + 2-Octaprenyl-6-hydroxyphenol <=> PROTON cy + 2-Octaprenyl-6-methoxyphenol + S-Adenosyl-L-homocysteine  (cytosol)
   Genes: EG11143

401. _2_OCTAPRENYL_6_METHOXYPHENOL_HYDROX_RXN_Afia
   2-Octaprenyl-6-methoxyphenol + O2 + Nicotinamide adenine dinucleotide phosphate - reduced + PROTON cy => 2-Octaprenyl-6-methoxy-1,4-benzoquinol + H2O + Nicotinamide adenine dinucleotide phosphate  (cytosol)
   Genes: G-55024 or EG11324

402. _2_OCTAPRENYL_METHOXY_BENZOQ_METH_RXN_Afia
   (S)-S-adenosyl-L-methionine + 2-Octaprenyl-6-methoxy-1,4-benzoquinol <=> PROTON cy + S-Adenosyl-L-homocysteine + 2-Octaprenyl-3-methyl-6-methoxy- 1,4-benzoquinol  (cytosol)
   Genes: EG11473

403. _DHHB_METHYLTRANSFER_RXN_Afia
   (S)-S-adenosyl-L-methionine + 2-Octaprenyl-3-methyl-5-hydroxy-6-methoxy-1,4-benzoquinol <=> PROTON cy + Ubiquinol-8 + S-Adenosyl-L-homocysteine  (cytosol)
   Genes: EG11143

404. _RXN_13826_Afia
   (S)-S-adenosyl-L-methionine + NNXVOJHDIACVHI-DLNMIVMTSA-H <=> Precorrin 8 + S-Adenosyl-L-homocysteine + 2 PROTON cy  (cytosol)
   Genes: G-489

405. _RXN_13824_Afia
   (S)-S-adenosyl-L-methionine + Precorrin 6B + PROTON cy <=> NNXVOJHDIACVHI-DLNMIVMTSA-H + S-Adenosyl-L-homocysteine + CO2  (cytosol)
   Genes: G-489

406. _RXN_8675_Afia
   (S)-S-adenosyl-L-methionine + 3,3',3'',3'''-[(12S,13S)-3,8,13,17-tetrakis(carboxymethyl)-13-methyl-5,10,12,13,20,24-hexahydroporphyrin-2,7,12,18-tetrayl]tetrapropanoic acid <=> S-Adenosyl-L-homocysteine + Dihydrosirohydrochlorin  (cytosol)
   Genes: G-508 or STM3477 or G-9411 or G3O-32035 or EG10188

407. _211133_RXN_Afia
   (S)-S-adenosyl-L-methionine + Precorrin 4 <=> Precorrin 5 + S-Adenosyl-L-homocysteine + PROTON cy  (cytosol)
   Genes: G-498

408. _211131_RXN_Afia
   (S)-S-adenosyl-L-methionine + Precorrin 3B <=> 2 PROTON cy + Precorrin 4 + S-Adenosyl-L-homocysteine  (cytosol)
   Genes: G-497

409. _211130_RXN_Afia
   (S)-S-adenosyl-L-methionine + Dihydrosirohydrochlorin <=> PROTON cy + S-Adenosyl-L-homocysteine + Precorrin 3 A  (cytosol)
   Genes: G-509

410. _UROPORIIIMETHYLTRANSA_RXN_Afia
   (S)-S-adenosyl-L-methionine + Uroporphyrinogen III <=> PROTON cy + S-Adenosyl-L-homocysteine + 3,3',3'',3'''-[(12S,13S)-3,8,13,17-tetrakis(carboxymethyl)-13-methyl-5,10,12,13,20,24-hexahydroporphyrin-2,7,12,18-tetrayl]tetrapropanoic acid  (cytosol)
   Genes: G-508 or G-9411 or STM3477 or G3O-32035 or EG10188

411. _RXN1G_2527_Afia
   (S)-S-adenosyl-L-methionine + a cis,cis-delta19-37-C56:2-[acp] + H2O <=> a cis-delta19-37-hydroxy-38-methyl-C57:1-[acp] + S-Adenosyl-L-homocysteine + PROTON cy  (cytosol)
   Genes: G185E-4785

412. _RXN_15342_Afia
   (S)-S-adenosyl-L-methionine + a trans-delta18-37-hydroxy-20,38-dimethyl-C58:1-[acp] <=> a trans-delta18-37-methoxy-20,38-dimethyl-C58:1-[acp] + S-Adenosyl-L-homocysteine + PROTON cy  (cytosol)
   Genes: G185E-4786

413. _RXN_15340_Afia
   (S)-S-adenosyl-L-methionine + a cis-delta19-37-hydroxy-38-methyl-C57:1-[acp] <=> a cis-delta19-37-methoxy-38-methyl-C57:1-[acp] + S-Adenosyl-L-homocysteine + PROTON cy  (cytosol)
   Genes: G185E-4786

414. _RXN1G_3660_Afia
   (S)-S-adenosyl-L-methionine + a cis-delta21-39-hydroxy-40-methyl-C59:1-[acp] <=> a trans-delta20-39-hydroxy-40-methyl-C60:1-[acp] + S-Adenosyl-L-homocysteine + PROTON cy  (cytosol)
   Genes: G185E-4788

415. _RXN1G_3641_Afia
   (S)-S-adenosyl-L-methionine + a cis-delta21-39-oxo-40-methyl-C59:1-[acp] <=> a cis-keto-C60-meroacyl-[acp] + S-Adenosyl-L-homocysteine + PROTON cy  (cytosol)
   Genes: G185E-4787

416. _RXN1G_3613_Afia
   (S)-S-adenosyl-L-methionine + a cis,cis-delta21,39-C58:2-[acp] + H2O <=> a cis-delta21-39-hydroxy-40-methyl-C59:1-[acp] + S-Adenosyl-L-homocysteine + PROTON cy  (cytosol)
   Genes: G185E-4785

417. _RXN1G_3256_Afia
   (S)-S-adenosyl-L-methionine + a trans-delta18-37-methoxy-20,38-dimethyl-C58:1-[acp] <=> a trans-methoxy-C60-meroacyl-[acp] + S-Adenosyl-L-homocysteine + PROTON cy  (cytosol)
   Genes: G185E-4635

418. _RXN1G_3232_Afia
   (S)-S-adenosyl-L-methionine + a cis-delta19-37-hydroxy-38-methyl-C57:1-[acp] <=> a trans-delta18-37-hydroxy-20,38-dimethyl-C58:1-[acp] + S-Adenosyl-L-homocysteine + PROTON cy  (cytosol)
   Genes: G185E-4788

419. _RXN1G_2544_Afia
   (S)-S-adenosyl-L-methionine + a cis-delta19-37-methoxy-38-methyl-C57:1-[acp] <=> a cis-methoxy-C59-meroacyl-[acp] + S-Adenosyl-L-homocysteine + PROTON cy  (cytosol)
   Genes: G185E-4787

420. _RXN1G_45_Afia
   2 (S)-S-adenosyl-L-methionine + a cis,cis-delta19,31-C50:2-[acp] <=> 2 S-Adenosyl-L-homocysteine + 2 PROTON cy + a C52-alpha-meroacyl-[acp]  (cytosol)
   Genes: G185E-4787 or G185E-4597

421. _RXN_7605_Afia
   (S)-S-adenosyl-L-methionine + Demethylated-methyl-acceptors <=> S-Adenosyl-L-homocysteine + Methylated-methyl-acceptors + PROTON cy  (cytosol)

422. _ADENOSYLHOMOCYSTEINASE_RXN_Afia
   S-Adenosyl-L-homocysteine + H2O <=> L-Homocysteine + Adenosine  (cytosol)
   Genes: G-6562 or HS02273

423. _ADENODEAMIN_RXN_Afia
   Adenosine + H2O + PROTON cy => Inosine + Ammonia  (cytosol)
   Genes: HS02191 or EG10030

424. _INOPHOSPHOR_RXN_Afia
   Inosine + Phosphate <=> Hypoxanthine + Alpha-D-Ribose 1-phosphate  (cytosol)
   Genes: HS02151 or G85 or EG10222 or EG12159

425. _RXN_7682_Afia
   Hypoxanthine + Nicotinamide adenine dinucleotide + H2O => Xanthine + Nicotinamide adenine dinucleotide - reduced + PROTON cy  (cytosol)
   Genes: AT4G34890 or G-11600 or HS08270 or G7487 or G7486 or G7485

426. _RXN_7746_Afia
   PROTON cy + (2S)-2-methyl-3-oxobutanedioic acid => 2-Oxobutanoate + CO2  (cytosol)

427. _2139_RXN_Afia
   N2-Acetyl-L-ornithine + Carbamoyl phosphate <=> PROTON cy + (2S)-2-(acetylamino)-5-[(aminocarbonyl)amino]pentanoic acid + Phosphate  (cytosol)
   Genes: G-9346

428. _RXN_7933_Afia
   (2S)-2-(acetylamino)-5-[(aminocarbonyl)amino]pentanoic acid + H2O => L-Citrulline + Acetate  (cytosol)
   Genes: G-9347

429. _41177_RXN_Afia
   (3E)-2-oxohex-3-enedioic acid + PROTON cy => (2Z)-2-hydroxypenta-2,4-dienoic acid + CO2  (cytosol)
   Genes: G-9773 or G-10165 or G-11252 or G-11545 or G-11246

430. _AMINO_CARBOXYMUCONATE_SEMIALDEHYDE_RXN_Afia
   (E,E)-2-amino-3-(3-oxoprop-1-enyl)but-2-enedioate + PROTON cy => (2Z,4E)-2-amino-6-oxohexa-2,4-dienoate + CO2  (cytosol)
   Genes: G-10162 or HS14455 or G-12005

431. _12132_RXN_Afia
   (2Z,4E)-2-amino-6-oxohexa-2,4-dienoate + Nicotinamide adenine dinucleotide + H2O => 2-Aminomuconate + Nicotinamide adenine dinucleotide - reduced + 2 PROTON cy  (cytosol)
   Genes: G-10140 or G-10163 or G-11250 or G-10158 or HS04229

432. _35995_RXN_Afia
   H2O + 2-Aminomuconate => (3E)-2-oxohex-3-enedioic acid + Ammonia  (cytosol)
   Genes: G-10164 or G-11251

433. _RXN_8529_Afia
   2-Hydroxymuconate <=> (3E)-2-oxohex-3-enedioic acid  (cytosol)
   Genes: G-9772 or G-11544 or G-11245

434. _27713_RXN_Afia
   PROTON cy + 1-O-phosphono-alpha-D-mannopyranose + GTP <=> GDP-D-mannose + Diphosphate  (cytosol)
   Genes: AT2G39770 or G-10182 or G-10184 or G-10181 or EG10161

435. _GDPMANDEHYDRA_RXN_Afia
   GDP-D-mannose => GDP-4-dehydro-6-deoxy-D-mannose + H2O  (cytosol)
   Genes: AT3G51160 or G-9848 or G-9852 or G-10340 or G-10345 or G-43700 or EG11787

436. _GDP_6_DEOXY_D_TALOSE_4_DEHYDROGENASE_RXN_Afia
   GDP-4-dehydro-6-deoxy-D-mannose + Nicotinamide adenine dinucleotide - reduced + PROTON cy <=> GDP-6-deoxy-D-talose + Nicotinamide adenine dinucleotide  (cytosol)
   Genes: G-10341

437. _GDP_4_DEHYDRO_D_RHAMNOSE_REDUCTASE_RXN_Afia
   GDP-4-dehydro-6-deoxy-D-mannose + Nicotinamide adenine dinucleotide - reduced + PROTON cy <=> GDP-6-deoxy-D-mannose + Nicotinamide adenine dinucleotide  (cytosol)
   Genes: G-9851 or G-9853

438. _RXN_8953_Afia
   GDP-4-dehydro-6-deoxy-D-mannose + L-Glutamate <=> GDP-4-amino-4,6-dideoxy-alpha-D-mannose(1-) + 2-Oxoglutarate  (cytosol)
   Genes: G-10346

439. _BRANCHED_CHAINAMINOTRANSFERVAL_RXN_Afia
   L-Glutamate + 3-Methyl-2-oxobutanoate <=> L-Valine + 2-Oxoglutarate  (cytosol)
   Genes: G-9096 or YHR208W or G-9241 or EG10497

440. _ORNITHINE_GLU_AMINOTRANSFERASE_RXN_Afia
   Ornithine + 2-Oxoglutarate <=> L-Glutamate + L-Glutamate 5-semialdehyde  (cytosol)
   Genes: G-277 or G-5882 or HS00832 or YLR438W or G-8985 or G-14643 or AT5G46180

441. _RXN_12234_Afia
   CPD-13162 + L-Glutamate => CPD-13163 + 2-Oxoglutarate  (cytosol)
   Genes: G-12619

442. _RXN_10814_Afia
   2-oxo-3-phenylpropanoate + L-Glutamate <=> L-Phenylalanine + 2-Oxoglutarate  (cytosol)
   Genes: G-11507 or G-17922 or G-17921 or YGL202W or G-276 or G-272 or EG11040 or EG10096 or EG10497

443. _ASPAMINOTRANS_RXN_Afia
   Oxaloacetate + L-Glutamate <=> 1-deoxy-1-(N6-lysino)-D-fructose + 2-Oxoglutarate  (cytosol)
   Genes: G-9576 or G-9912 or G-9913 or YLR027C or G-9927 or G-9928 or G-12236 or G-15379 or EG10096

444. _GLUTAMATE_SYNTHASE_FERREDOXIN_RXN_Afia
   2-Oxoglutarate + L-Glutamine + 2 PROTON cy + 2 Reduced ferredoxin => 2 L-Glutamate + 2 Oxidized ferredoxin  (cytosol)
   Genes: SYNPCC7942_0890 or AT5G04140

445. _L_GLN_FRUCT_6_P_AMINOTRANS_RXN_Afia
   Beta-D-Fructose 6-phosphate + L-Glutamine <=> D-Glucosamine 6-phosphate + L-Glutamate  (cytosol)
   Genes: G-10016 or HS09974 or G-10018 or G-12599 or G-12600 or G-14914 or AT3G24090 or G-58748 or EG10382

446. _54210_RXN_Afia
   D-Glucosamine 6-phosphate <=> D-Glucosamine 1-phosphate  (cytosol)
   Genes: EG11553 or G-58750 or G-12601

447. _RXN_12231_Afia
   PROTON cy + D-Glucosamine 1-phosphate + GTP <=> CPD-13160 + Diphosphate  (cytosol)
   Genes: G-12602

448. _RXN_12232_Afia
   CPD-13160 + Acetyl-CoA <=> PROTON cy + CPD-13161 + Coenzyme A  (cytosol)
   Genes: G-12615

449. _RXN_12233_Afia
   CPD-13161 => CPD-13162 + H2O  (cytosol)
   Genes: G-12617

450. _OROTPDECARB_RXN_Afia
   PROTON cy + Orotidine 5'-phosphate => CO2 + UMP  (cytosol)
   Genes: AT3G54470 or BSU15550 or YEL021W or EG10809

451. _GLCNACPTRANS_RXN_Afia
   UDP-N-acetyl-D-glucosamine + (2Z,6Z,10Z,14Z,18Z,22Z,26Z,30Z,34E,38E)-3,7,11,15,19,23,27,31,35,39,43-undecamethyltetratetraconta-2,6,10,14,18,22,26,30,34,38,42-undecaen-1-yl phosphate <=> Undecaprenyl diphospho N-acetyl-glucosamine + UMP  (cytosol)
   Genes: BSU35530 or G-17611 or G-44667 or G-44679 or EG10840

452. _TEICHOICSYN2_RXN_Afia
   LFTYTUAZOPRMMI-ZYQOOJPVSA-L + Undecaprenyl diphospho N-acetyl-glucosamine <=> 2-acetamido-4-O-(2-acetamido-2-deoxy-beta-D-mannopyranosyl)-2-deoxy-1-O-{[({[(2Z,6Z,10Z,14Z,18Z,22Z,26Z,30Z,34E,38E)-3,7,11,15,19,23,27,31,35,39,43-undecamethyltetratetraconta-2,6,10,14,18,22,26,30,34,38,42-undecaen-1-yl]oxy}phosphinato)oxy]phosphinato}-alpha-D-glucopyranose + UDP + PROTON cy  (cytosol)
   Genes: BSU35750 or G-44661 or G-44684

453. _TEICHOICSYN3_RXN_Afia
   2-acetamido-4-O-(2-acetamido-2-deoxy-beta-D-mannopyranosyl)-2-deoxy-1-O-{[({[(2Z,6Z,10Z,14Z,18Z,22Z,26Z,30Z,34E,38E)-3,7,11,15,19,23,27,31,35,39,43-undecamethyltetratetraconta-2,6,10,14,18,22,26,30,34,38,42-undecaen-1-yl]oxy}phosphinato)oxy]phosphinato}-alpha-D-glucopyranose + CDPglycerol <=> PROTON cy + CPD-5802 + CMP  (cytosol)
   Genes: BSU35760 or G-44662 or G-44683

454. _TEICHOICSYN4_RXN_Afia
   CPD-5802 + CDPglycerol <=> (Gro-P)n-Gro-P-ManNAc-GlcNAc-PP-undecaprenol + CMP  (cytosol)
   Genes: BSU35720 or G-44663

455. _TEICHOICSYN5_RXN_Afia
   UDPglucose + (Gro-P)n-Gro-P-ManNAc-GlcNAc-PP-undecaprenol <=> Teichoic-P-Gro-Glc + UDP + PROTON cy  (cytosol)
   Genes: BSU35730

456. _DIHYDROOROT_RXN_Afia
   PROTON cy + N-Carbamoyl-L-aspartate <=> (S)-Dihydroorotate + H2O  (cytosol)
   Genes: HS01483 or BSU15500 or YLR420W or EG10806

457. _ASPCARBTRANS_RXN_Afia
   1-deoxy-1-(N6-lysino)-D-fructose + Carbamoyl phosphate <=> PROTON cy + N-Carbamoyl-L-aspartate + Phosphate  (cytosol)
   Genes: G-209 or HS01483 or AT3G20330 or BSU15490 or YJL130C or EG10811 or EG10805

458. _2_METHYLCITRATE_SYNTHASE_RXN_Afia
   Propanoyl-CoA + H2O + Oxaloacetate <=> (2S,3S)-2-hydroxybutane-1,2,3-tricarboxylic acid + Coenzyme A + PROTON cy  (cytosol)
   Genes: G-479 or G-10391 or G6198

459. _RXN_8979_Afia
   (2S,3S)-2-hydroxybutane-1,2,3-tricarboxylic acid <=> H2O + (2E)-but-2-ene-1,2,3-tricarboxylic acid  (cytosol)
   Genes: G-10386

460. _RXN_8977_Afia
   (2E)-but-2-ene-1,2,3-tricarboxylic acid => Cis-2-Methylaconitate  (cytosol)
   Genes: G-10387

461. _42199_RXN_Afia
   Cis-2-Methylaconitate + H2O <=> (2S,3R)-3-Hydroxybutane-1,2,3-tricarboxylate  (cytosol)
   Genes: G-10384 or G-10385 or EG12316

462. _METHYLISOCITRATE_LYASE_RXN_Afia
   (2S,3R)-3-Hydroxybutane-1,2,3-tricarboxylate <=> Succinate + Pyruvate  (cytosol)
   Genes: G-507 or G-10392 or G6196

463. _2131_RXN_Afia
   Pyruvate + (S)-Methylmalonyl-CoA => Oxaloacetate + Propanoyl-CoA  (cytosol)
   Genes: G-14763 or G-14762 or G-14761

464. _RXN0_268_Afia
   Propanoyl-CoA + Succinate <=> CH3-CH2-COO(-) + Succinyl-CoA  (cytosol)
   Genes: G-17807 or G7517

465. _PROPIONATE__COA_LIGASE_RXN_Afia
   Coenzyme A + CH3-CH2-COO(-) + ATP => Propanoyl-CoA + Diphosphate + AMP  (cytosol)
   Genes: G-478 or G-10393 or G6200 or EG11448 Closed in the default model.

466. _PTAALT_RXN_Afia
   Propanoyl-CoA + Phosphate <=> Propanoyl phosphate + Coenzyme A  (cytosol)
   Genes: STM2047 or EG20173

467. _PROPKIN_RXN_Afia
   ADP + Propanoyl phosphate => ATP + CH3-CH2-COO(-)  (cytosol)
   Genes: STM2057 or EG10027 or EG11172

468. _PROPIONYL_COA_CARBOXY_RXN_Afia
   ATP + Propanoyl-CoA + Bicarbonate => PROTON cy + (S)-Methylmalonyl-CoA + Phosphate + ADP  (cytosol)
   Genes: G-6602 or G-6601 or G-10361 or G-10360 or G-10369 or G-10368 or G-10367 or G-10474 or G-10475 or G-10476 or G-12553 or G-15070 or G-15071 or HS03736 or HS10893

469. _METHYLMALONYL_COA_EPIM_RXN_Afia
   (R)-Methylmalonyl-CoA <=> (S)-Methylmalonyl-CoA  (cytosol)
   Genes: G-9956 or G-10485 or G-15072 or HS13124 or G-43891

470. _RXN_9224_Afia
   2-[(2E,6E,10E,14E,18E,22E)-3,7,11,15,19,23,27-heptamethyloctacosa-2,6,10,14,18,22,26-heptaen-1-yl]phenol + O2 + Nicotinamide adenine dinucleotide phosphate - reduced + PROTON cy => 2-heptaprenyl-6-hydroxyphenol + H2O + Nicotinamide adenine dinucleotide phosphate  (cytosol)

471. _RXN_9223_Afia
   PROTON cy + 3-[(2E,6E,10E,14E,18E,22E)-3,7,11,15,19,23,27-heptamethyloctacosa-2,6,10,14,18,22,26-heptaen-1-yl]-4-hydroxybenzoic acid => 2-[(2E,6E,10E,14E,18E,22E)-3,7,11,15,19,23,27-heptamethyloctacosa-2,6,10,14,18,22,26-heptaen-1-yl]phenol + CO2  (cytosol)

472. _RXN_9226_Afia
   2-[(2E,6E,10E,14E,18E,22E)-3,7,11,15,19,23,27-heptamethyloctacosa-2,6,10,14,18,22,26-heptaen-1-yl]-6-methoxyphenol + O2 + Nicotinamide adenine dinucleotide phosphate - reduced + PROTON cy => 2-[(2E,6E,10E,14E,18E,22E)-3,7,11,15,19,23,27-heptamethyloctacosa-2,6,10,14,18,22,26-heptaen-1-yl]-6-methoxybenzene-1,4-diol + H2O + Nicotinamide adenine dinucleotide phosphate  (cytosol)

473. _RXN_9238_Afia
   3-nonaprenyl-4-hydroxybenzoic acid + PROTON cy => 2-[(2E,6E,10E,14E,18E,22E,26E,30E)-3,7,11,15,19,23,27,31,35-nonamethylhexatriaconta-2,6,10,14,18,22,26,30,34-nonaen-1-yl]phenol + CO2  (cytosol)

474. _RXN_9239_Afia
   2-[(2E,6E,10E,14E,18E,22E,26E,30E)-3,7,11,15,19,23,27,31,35-nonamethylhexatriaconta-2,6,10,14,18,22,26,30,34-nonaen-1-yl]phenol + O2 + Nicotinamide adenine dinucleotide phosphate - reduced + PROTON cy => 2-nonaprenyl-6-hydroxyphenol + H2O + Nicotinamide adenine dinucleotide phosphate  (cytosol)
   Genes: G-55023

475. _RXN_9241_Afia
   2-methoxy-6-(all-trans-nonaprenyl)phenol + O2 + Nicotinamide adenine dinucleotide phosphate - reduced + PROTON cy => 2-methoxy-6-[(2E,6E,10E,14E,18E,22E,26E,30E)-3,7,11,15,19,23,27,31,35-nonamethylhexatriaconta-2,6,10,14,18,22,26,30,34-nonaen-1-yl]benzene-1,4-diol + H2O + Nicotinamide adenine dinucleotide phosphate  (cytosol)
   Genes: G-55023

476. _RXN_9232_Afia
   2-[(2E,6E,10E,14E,18E,22E,26E,30E,34E)-3,7,11,15,19,23,27,31,35,39-decamethyltetraconta-2,6,10,14,18,22,26,30,34,38-decaen-1-yl]phenol + O2 + Nicotinamide adenine dinucleotide phosphate - reduced + PROTON cy => 2-decaprenyl-6-hydroxyphenol + H2O + Nicotinamide adenine dinucleotide phosphate  (cytosol)
   Genes: G-55029

477. _RXN_9231_Afia
   PROTON cy + 3-Decaprenyl-4-hydroxybenzoate => 2-[(2E,6E,10E,14E,18E,22E,26E,30E,34E)-3,7,11,15,19,23,27,31,35,39-decamethyltetraconta-2,6,10,14,18,22,26,30,34,38-decaen-1-yl]phenol + CO2  (cytosol)
   Genes: G-55026

478. _RXN_9234_Afia
   2-[(2E,6E,10E,14E,18E,22E,26E,30E,34E)-3,7,11,15,19,23,27,31,35,39-decamethyltetraconta-2,6,10,14,18,22,26,30,34,38-decaen-1-yl]-6-methoxyphenol + O2 + Nicotinamide adenine dinucleotide phosphate - reduced + PROTON cy => 2-[(2E,6E,10E,14E,18E,22E,26E,30E,34E)-3,7,11,15,19,23,27,31,35,39-decamethyltetraconta-2,6,10,14,18,22,26,30,34,38-decaen-1-yl]-6-methoxybenzene-1,4-diol + H2O + Nicotinamide adenine dinucleotide phosphate  (cytosol)
   Genes: G-55029

479. _H2PTERIDINEPYROPHOSPHOKIN_RXN_Afia
   6-hydroxymethyl dihydropterin + ATP <=> PROTON cy + 6-hydroxymethyl-dihydropterin pyrophosphate + AMP  (cytosol)
   Genes: G-6819 or G-15929 or G-34502 or EG11374

480. _H2PTEROATESYNTH_RXN_Afia
   6-hydroxymethyl-dihydropterin pyrophosphate + 4-Aminobenzoate => 4-{[(2-amino-4-oxo-3,4,7,8-tetrahydropteridin-6-yl)methyl]amino}benzoate + Diphosphate  (cytosol)
   Genes: G-6819 or G-34502 or EG50011

481. _RXN_10081_Afia
   (2Z,4Z)-3-methylhexa-2,4-dienedioic acid + PROTON cy => (2-methyl-5-oxo-2,5-dihydrofuran-2-yl)acetic acid  (cytosol)
   Genes: G-11013

482. _549914_RXN_Afia
   (2-methyl-5-oxo-2,5-dihydrofuran-2-yl)acetic acid => (3-methyl-5-oxo-2,5-dihydrofuran-2-yl)acetic acid  (cytosol)
   Genes: G-11216

483. _RXN_10082_Afia
   (3-methyl-5-oxo-2,5-dihydrofuran-2-yl)acetic acid => 4-Methyl-3-oxoadipate-enol-lactone  (cytosol)
   Genes: G-11217

484. _RXN_10083_Afia
   4-Methyl-3-oxoadipate-enol-lactone + H2O => 4-Methyl-3-oxoadipate + PROTON cy  (cytosol)

485. _RXN_10085_Afia
   Succinyl-CoA + 4-Methyl-3-oxoadipate => Succinate + 4-methyl-3-ketoadipyl-CoA  (cytosol)

486. _RXN_10086_Afia
   4-methyl-3-ketoadipyl-CoA + Coenzyme A => (2S)-methylsuccinyl-CoA + Acetyl-CoA  (cytosol)

487. _MALYL_COA_LYASE_RXN_Afia
   (3S)-3-Carboxy-3-hydroxypropanoyl-CoA <=> Glyoxylate + Acetyl-CoA  (cytosol)
   Genes: G-2882 or G-10359 or G-10372 or G-12545 or G-54992 or G-12554

488. _RXN_7743_Afia
   Acetyl-CoA + Pyruvate + H2O => PROTON cy + (2R)-2-Hydroxy-2-methylbutanedioate + Coenzyme A  (cytosol)
   Genes: G-9230 or G-9235

489. _R_2_METHYLMALATE_DEHYDRATASE_RXN_Afia
   (2R)-2-Hydroxy-2-methylbutanedioate <=> Citraconate + H2O  (cytosol)
   Genes: G-9233 or G-9232 or G-10404 or G-10403

490. _RXN_7744_Afia
   Citraconate + H2O <=> D-erythro-3-Methylmalate  (cytosol)
   Genes: G-9233 or G-9232 or G-10404 or G-10403

491. _RXN_7745_Afia
   D-erythro-3-Methylmalate + Nicotinamide adenine dinucleotide => 2-Oxobutanoate + CO2 + Nicotinamide adenine dinucleotide - reduced  (cytosol)
   Genes: G-9234 or G-10405

492. _63210_RXN_Afia
   UDP-N-acetylmuramoyl-L-alanyl-gamma-D-glutamyl-L-lysine + D-Alanyl-D-alanine + ATP <=> PROTON cy + UDP-N-acetylmuramoyl-L-alanyl-D-glutamyl-L-lysyl-D-alanyl-D-alanine + Phosphate + ADP  (cytosol)
   Genes: G-9475

493. _6327_RXN_Afia
   OJZCATPXPWFLHF-HPUCEMLMSA-N + L-Lysine + ATP <=> PROTON cy + Phosphate + UDP-N-acetylmuramoyl-L-alanyl-gamma-D-glutamyl-L-lysine + ADP  (cytosol)
   Genes: G-9473 or G-12446

494. _DALADALALIG_RXN_Afia
   ATP + 2 D-Alanine <=> ADP + D-Alanyl-D-alanine + PROTON cy + Phosphate  (cytosol)
   Genes: G185E-7236 or G-11847 or EG10214 or EG10213

495. _UDP_NACMURALGLDAPAALIG_RXN_Afia
   UDP-N-acetylmuramoyl-L-alanyl-D-gamma-glutamyl-meso-2,6-diaminopimelate + D-Alanyl-D-alanine + ATP <=> PROTON cy + UDP-N-acetylmuramoyl-L-alanyl-D-glutamyl-meso-2,6-diaminopimeloyl-D-alanyl-D-alanine + Phosphate + ADP  (cytosol)
   Genes: G185E-6365 or EG10622

496. _PHOSNACMURPENTATRANS_RXN_Afia
   UDP-N-acetylmuramoyl-L-alanyl-D-glutamyl-meso-2,6-diaminopimeloyl-D-alanyl-D-alanine + (2Z,6Z,10Z,14Z,18Z,22Z,26Z,30Z,34E,38E)-3,7,11,15,19,23,27,31,35,39,43-undecamethyltetratetraconta-2,6,10,14,18,22,26,30,34,38,42-undecaen-1-yl phosphate <=> Undecaprenyl-diphospho-N-acetylmuramoyl-L-alanyl-D-glutamyl-meso-2,6-diaminopimeloyl-D-alanyl-D-alanine + UMP  (cytosol)
   Genes: EG10604

497. _NACGLCTRANS_RXN_Afia
   Undecaprenyl-diphospho-N-acetylmuramoyl-L-alanyl-D-glutamyl-meso-2,6-diaminopimeloyl-D-alanyl-D-alanine + UDP-N-acetyl-D-glucosamine <=> PROTON cy + C6 + UDP  (cytosol)
   Genes: EG10623

498. _UDPNACETYLMURAMATEDEHYDROG_RXN_Afia
   PROTON cy + Nicotinamide adenine dinucleotide phosphate - reduced + BEGZZYPUNCJHKP-DBYWSUQTSA-K => Nicotinamide adenine dinucleotide phosphate + NQBRVZNDBBMBLJ-MQTLHLSBSA-K  (cytosol)
   Genes: G-9474 or G185E-4610 or EG11205

499. _RXN0_2361_Afia
   NQBRVZNDBBMBLJ-MQTLHLSBSA-K + (2S,6R)-2-azaniumyl-6-{[(4R)-4-{[(2S)-2-azaniumylpropanoyl]amino}-4-carboxylatobutanoyl]amino}heptanedioate + ATP <=> PROTON cy + UDP-N-acetylmuramoyl-L-alanyl-D-gamma-glutamyl-meso-2,6-diaminopimelate + ADP + Phosphate  (cytosol)
   Genes: G-55109 or EG12440

500. _RXN_11363_Afia
   PROTON cy + 1-O-phosphonato-D-glycero-alpha-D-manno-heptopyranose + GTP <=> GDP-D-glycero-alpha-D-manno-heptose + Diphosphate  (cytosol)
   Genes: G-11952

501. _RXN_11364_Afia
   D-Glycero-D-manno-heptose 7-phosphate + ATP <=> (5R)-5-[(1R)-1-hydroxy-2-(phosphonooxy)ethyl]-1-O-phosphono-alpha-D-lyxopyranose + ADP + PROTON cy  (cytosol)
   Genes: G-11951

502. _RXN_11365_Afia
   (5R)-5-[(1R)-1-hydroxy-2-(phosphonooxy)ethyl]-1-O-phosphono-alpha-D-lyxopyranose + H2O => 1-O-phosphonato-D-glycero-alpha-D-manno-heptopyranose + Phosphate  (cytosol)
   Genes: G-11950

503. _111127_RXN_Afia
   (4S)-4,6-Dihydroxy-2,5-dioxohexanoate + Nicotinamide adenine dinucleotide - reduced + PROTON cy <=> 2-Dehydro-3-deoxy-D-gluconate + Nicotinamide adenine dinucleotide  (cytosol)
   Genes: G-12012 or G-43934 or G-44176 or EG12361

504. _RXN_8850_Afia
   DUMP + 5,10-Methylenetetrahydrofolate + Nicotinamide adenine dinucleotide phosphate - reduced + PROTON cy => Nicotinamide adenine dinucleotide phosphate + 5,6,7,8-Tetrahydrofolate + DTMP  (cytosol)
   Genes: G-12103 or G-12110 or G-12111 or G185E-7003

505. _DTMPKI_RXN_Afia
   ATP + DTMP <=> ADP + DTDP  (cytosol)
   Genes: G185E-7521 or AT5G59440 or HS09745 or YJR057W or EG12302

506. _DTDPKIN_RXN_Afia
   DTDP + ATP <=> DTTP + ADP  (cytosol)
   Genes: HS04463 or HS00300 or G-12119 or AT4G09320 or YKL067W or EG10650 or EG10032

507. _BM_DNA_Afia
   9.84175e-06 DATP + 9.84175e-06 DTTP + 1.12544e-05 DCTP + 1.17544e-05 DGTP => DNA  (cytosol)

508. _THYKI_RXN_Afia
   Thymidine + ATP <=> PROTON cy + DTMP + ADP  (cytosol)
   Genes: G-15530 or HS09420 or HS09657 or AT5G23070 or AT3G07800 or GJAJ-5254 or EG10994

509. _41186_RXN_Afia
   PROTON cy + L-2,4-Diaminobutanoate => 1,3-DIAMINOPROPANE + CO2  (cytosol)
   Genes: G-11912 or G-9 or G-12135 or G-58272

510. _RXN_11565_Afia
   L-Aspartate 4-semialdehyde + 1,3-DIAMINOPROPANE + Nicotinamide adenine dinucleotide phosphate - reduced + PROTON cy => (2S)-2-ammonio-4-[(3-ammoniopropyl)ammonio]butanoate + Nicotinamide adenine dinucleotide phosphate + H2O  (cytosol)
   Genes: G-12133 or G-55123